A KEGG organism pathway
Organism: Ralstonia pseudosolanacearum GMI1000 (Prokaryotes > Bacteria > Betaproteobacteria > Ralstonia)
The steps and any description are KEGG's general ones. This genome's genes are matched to them by orthology.

## Reaction sequence 1
1. Nitrate => Nitrite. Nitrite + Acceptor + H2O <=> Nitrate + Reduced acceptor (R00798, EC 1.7.99.-). Catalysed by nitrate reductase / nitrite oxidoreductase, alpha subunit: narG (RSp0974); nitrate reductase / nitrite oxidoreductase, beta subunit: narH (RSp0975); assimilatory nitrate reductase catalytic subunit: nasA (RSp1219); nitrate reductase gamma subunit: narI (RSp0977). Alternatively: Nitrate + Hydroquinone <=> Nitrite + Quinone + H2O (R09497, EC 1.7.5.1). Catalysed by nitrate reductase / nitrite oxidoreductase, alpha subunit: narG; nitrate reductase / nitrite oxidoreductase, beta subunit: narH; nitrate reductase gamma subunit: narI.
2. Nitrite => Ammonia. Ammonia + 3 NAD+ + 2 H2O <=> Nitrite + 3 NADH + 3 H+ (R00787, EC 1.7.1.15, 1.7.1.4). Catalysed by nitrite reductase (NADH) large subunit: nirB (RSp1222); nitrite reductase (NADH) small subunit: nirD (RSp1221); nitrite reductase [NAD(P)H] large subunit: RSp1220.

## Reaction sequence 2
1. Nitrate => Nitrite. Reaction R00798 (narG, narH, nasA, narI), as in step 1 of reaction sequence 1.
2. Nitrite => Nitric oxide. Nitric oxide + H2O + Ferricytochrome c <=> Nitrite + Ferrocytochrome c + H+ (R00783, EC 1.7.2.1). Catalysed by nitrite reductase (NO-forming): RSp1503. Alternatively: Nitric oxide + H2O + Oxidized azurin <=> Nitrite + Reduced azurin + H+ (R00785, EC 1.7.2.1). Catalysed by nitrite reductase (NO-forming): RSp1503.
3. Nitric oxide => Nitrous oxide. 2 Nitric oxide + 2 Ferrocytochrome c + 2 H+ <=> Nitrous oxide + 2 Ferricytochrome c + H2O (R00294, EC 1.7.2.5). Catalysed by nitric oxide reductase subunit B: norB (RSp1505).
4. Nitrous oxide => Nitrogen. Nitrogen + 2 Ferricytochrome c + H2O <=> Nitrous oxide + 2 Ferrocytochrome c + 2 H+ (R02804, EC 1.7.2.4). Catalysed by nitrous-oxide reductase: nosZ (RSp1368).

This pathway is Nitrogen cycle - Ralstonia pseudosolanacearum GMI1000.
KEGG pathway rso01310
Class: Pathway map

This map is essentially the same as map00910 Nitrogen metabolism, but an emphasis here is how chemical compounds are transformed as a biogeochemical cycle and how different microorganisms are involved in specific transformation processes represented by KEGG module M numbers. They include: nitrogen fixation of converting atmospheric nitrogen to ammonia by diazotrophs, such as Rhizobium and Klebsiella, nitrification or oxidation of ammonia to nitrite and nitrate by denitrifying bacteria, such as Nitrosospira, denitrification or reduction of nitrate ultimately to molecular nitrogen by denitrifying bacteria, such as Pseudomonas, dissimilatory nitrate reduction from nitrate to ammonia by many bacteria including Enterobacteria, and annamox or anaerobic ammonium oxidation for conversion of nitrite and ammonium ion directly to molecular nitrogen by certain Planctomycetota. In the nitrogen cycle, eukaryotes are involved only in the energy-consuming assimilatory nitrate reduction. More details of organism groups responsible for each transformation step can be viewed from Taxonomy mapping.

## Modules complete in this genome
  Dissimilatory nitrate reduction, nitrate => ammonia (M00530)
